One subsystem of Gut microbiome atlas model msp_1820, a genome-scale metabolic model of Clostridium sp. CL-2 (metagenomic species pangenome msp_1820): 4 reactions.
The model file names no subsystems; reactions are grouped by the subsystem or pathway that their identifiers have in BiGG, VMH, KEGG or MetaCyc, so a group may be only a fragment of its pathway.

1. Selenomethionine methanethiol-lyase (deaminating), EC 4.4.1.11
   H2O + Selenomethionine <-> NH3 + 2-Oxobutyrate + Methaneselenol  (cytosol)

2. Selenocystathionine L-homocysteine-lyase (deaminating), EC 4.4.1.8
   H2O + Selenocystathionine -> NH3 + Pyruvate + Selenohomocysteine  (cytosol)

3. selenocysteine synthase, EC 2.9.1.1
   2 H+ + Selenophosphate + L-Seryl-tRNA(Sec) <-> Phosphate + L-Selenocysteinyl-tRNA(Sec)  (cytosol)

4. Hydrogen selenide:NADP+ oxidoreductase, EC 1.8.1.-
   3 NADPH + 3 H+ + Selenite -> 3 H2O + 3 NADP + Selenide  (cytosol)

Subsystem: Selenocompound metabolism